A KEGG organism pathway
Organism: Geobacillus thermoleovorans KCTC 3570 (Prokaryotes > Bacteria > Bacilli > Geobacillus) (part 1 of 2)
Projected from a reference pathway through KEGG orthologs, so not all of it need apply to this organism.

## Reaction sequence 1
(1) D-Fructose 6-phosphate + D-Glyceraldehyde 3-phosphate <=> D-Erythrose 4-phosphate + D-Xylulose 5-phosphate (R01067, EC 2.2.1.1). Catalysed by transketolase: GT3570_06315.
(2) D-Erythrose 4-phosphate + D-Fructose 6-phosphate <=> Sedoheptulose 7-phosphate + D-Glyceraldehyde 3-phosphate. Sedoheptulose 7-phosphate + D-Glyceraldehyde 3-phosphate <=> D-Erythrose 4-phosphate + D-Fructose 6-phosphate (R08575, EC 2.2.1.2). Catalysed by transaldolase: GT3570_16625.
(3) Sedoheptulose 7-phosphate + D-Glyceraldehyde 3-phosphate <=> D-Ribose 5-phosphate + D-Xylulose 5-phosphate (R01641, EC 2.2.1.1). Catalysed by transketolase: GT3570_06315.
(4) D-Xylulose 5-phosphate <=> D-Ribulose 5-phosphate. D-Ribulose 5-phosphate <=> D-Xylulose 5-phosphate (R01529, EC 5.1.3.1). Catalysed by ribulose-phosphate 3-epimerase: GT3570_05530.
(5) D-Ribulose 5-phosphate <=> D-Ribose 5-phosphate. D-Ribose 5-phosphate <=> D-Ribulose 5-phosphate (R01056, EC 5.3.1.6). Catalysed by ribose 5-phosphate isomerase B: GT3570_16545.

## Reaction sequence 2
(1) D-Ribulose 5-phosphate + Formaldehyde <=> D-arabino-Hex-3-ulose 6-phosphate (R05338, EC 4.1.2.43). Catalysed by 3-hexulose-6-phosphate synthase: GT3570_09830.
(2) D-arabino-Hex-3-ulose 6-phosphate <=> D-Fructose 6-phosphate (R05339, EC 5.3.1.27). Catalysed by 6-phospho-3-hexuloisomerase: GT3570_09825.
(3) D-Fructose 6-phosphate <=> D-Fructose 1,6-bisphosphate. ATP + D-Fructose 6-phosphate <=> ADP + D-Fructose 1,6-bisphosphate (R00756, EC 2.7.1.11). Catalysed by 6-phosphofructokinase 1: GT3570_13435.
(4) D-Fructose 1,6-bisphosphate <=> D-Glyceraldehyde 3-phosphate. D-Fructose 1,6-bisphosphate <=> Glycerone phosphate + D-Glyceraldehyde 3-phosphate (R01068, EC 4.1.2.13). Catalysed by fructose-bisphosphate aldolase, class II: GT3570_08965, GT3570_16630.

## Reaction sequence 3
(1) Sulfate <=> Adenylyl sulfate. ATP + Sulfate <=> Diphosphate + Adenylyl sulfate (R00529, EC 2.7.7.4). Catalysed by sulfate adenylyltransferase: sat (GT3570_02050).
(2) Adenylyl sulfate <=> 3'-Phosphoadenylyl sulfate. ATP + Adenylyl sulfate <=> ADP + 3'-Phosphoadenylyl sulfate (R00509, EC 2.7.1.25). Catalysed by adenylylsulfate kinase: GT3570_02045.
(3) 3'-Phosphoadenylyl sulfate <=> Sulfite. Thioredoxin + 3'-Phosphoadenylyl sulfate <=> Thioredoxin disulfide + Sulfite + Adenosine 3',5'-bisphosphate (R02021, EC 1.8.4.8). Catalysed by phosphoadenosine phosphosulfate reductase: GT3570_02060.
(4) Sulfite <=> Hydrogen sulfide. Hydrogen sulfide + 3 NADP+ + 3 H2O <=> Sulfite + 3 NADPH + 3 H+ (R00858, EC 1.8.1.2). Catalysed by sulfite reductase (NADPH) flavoprotein alpha-component: GT3570_06750; sulfite reductase (NADPH) hemoprotein beta-component: GT3570_06755.

## Reaction sequence 4
(1) Nitrate <=> Nitrite. Nitrite + Acceptor + H2O <=> Nitrate + Reduced acceptor (R00798, EC 1.7.99.-). Catalysed by nitrate reductase / nitrite oxidoreductase, alpha subunit: narZ (GT3570_08705); nitrate reductase / nitrite oxidoreductase, beta subunit: narH (GT3570_08710); assimilatory nitrate reductase catalytic subunit: GT3570_08875; nitrate reductase gamma subunit: GT3570_08720.
(2) Nitrite <=> Ammonia. Ammonia + 3 NAD+ + 2 H2O <=> Nitrite + 3 NADH + 3 H+ (R00787, EC 1.7.1.4). Catalysed by nitrite reductase [NAD(P)H] small subunit: GT3570_08880; nitrite reductase [NAD(P)H] large subunit: GT3570_08885. Alternatively: Ammonia + 3 NADP+ + 2 H2O <=> Nitrite + 3 NADPH + 3 H+ (R00789, EC 1.7.1.4). Catalysed by nitrite reductase [NAD(P)H] small subunit: GT3570_08880; nitrite reductase [NAD(P)H] large subunit: GT3570_08885.

## Reaction sequence 5
(1) Acetyl-CoA <=> Acetyl phosphate. Acetyl-CoA + Orthophosphate <=> CoA + Acetyl phosphate (R00230, EC 2.3.1.8). Catalysed by phosphate acetyltransferase: eutD (GT3570_16775); putative phosphotransacetylase: GT3570_04620.
(2) Acetyl phosphate <=> Acetate. ATP + Acetate <=> ADP + Acetyl phosphate (R00315, EC 2.7.2.1). Catalysed by acetate kinase: GT3570_13630.

## Reaction sequence 6 (genes listed for only part of it)
(1) CO2 + D-Ribulose 1,5-bisphosphate <=> 3-Phospho-D-glycerate. Reaction R00024. No gene is listed for this step.
(2) 3-Phospho-D-glycerate <=> 3-Phospho-D-glyceroyl phosphate. ATP + 3-Phospho-D-glycerate <=> ADP + 3-Phospho-D-glyceroyl phosphate (R01512, EC 2.7.2.3). Catalysed by phosphoglycerate kinase: pgk (GT3570_14895).
(3) 3-Phospho-D-glyceroyl phosphate <=> D-Glyceraldehyde 3-phosphate. D-Glyceraldehyde 3-phosphate + Orthophosphate + NAD+ <=> 3-Phospho-D-glyceroyl phosphate + NADH + H+ (R01061, EC 1.2.1.12, 1.2.1.59). Catalysed by glyceraldehyde 3-phosphate dehydrogenase (phosphorylating): GT3570_14900; glyceraldehyde-3-phosphate dehydrogenase (NAD(P)+) (phosphorylating): GT3570_13360. Alternatively: D-Glyceraldehyde 3-phosphate + Orthophosphate + NADP+ <=> 3-Phospho-D-glyceroyl phosphate + NADPH + H+ (R01063, EC 1.2.1.59). Catalysed by glyceraldehyde-3-phosphate dehydrogenase (NAD(P)+) (phosphorylating): GT3570_13360.
(4) D-Glyceraldehyde 3-phosphate <=> Glycerone phosphate (R01015, EC 5.3.1.1). Catalysed by triosephosphate isomerase (TIM): tpiA (GT3570_14890).
(5) D-Glyceraldehyde 3-phosphate + Glycerone phosphate <=> D-Fructose 1,6-bisphosphate. Reaction R01068 (GT3570_08965, GT3570_16630), as in step 4 of reaction sequence 2.
(6) D-Fructose 1,6-bisphosphate <=> D-Fructose 6-phosphate. D-Fructose 1,6-bisphosphate + H2O <=> D-Fructose 6-phosphate + Orthophosphate (R00762, EC 3.1.3.11). Catalysed by fructose-1,6-bisphosphatase II: glpX (GT3570_16615).
(7) D-Fructose 6-phosphate + D-Glyceraldehyde 3-phosphate <=> D-Erythrose 4-phosphate + D-Xylulose 5-phosphate. Reaction R01067 (GT3570_06315), as in step 1 of reaction sequence 1.
(8) D-Erythrose 4-phosphate + Glycerone phosphate <=> Sedoheptulose 1,7-bisphosphate. Sedoheptulose 1,7-bisphosphate <=> Glycerone phosphate + D-Erythrose 4-phosphate (R01829, EC 4.1.2.13). Catalysed by fructose-bisphosphate aldolase, class II: GT3570_08965, GT3570_16630.
(9) From the product of step 7: D-Erythrose 4-phosphate + D-Fructose 6-phosphate <=> Sedoheptulose 7-phosphate + D-Glyceraldehyde 3-phosphate. Reaction R08575 (GT3570_16625), as in step 2 of reaction sequence 1.
(10) From the product of step 8: Sedoheptulose 1,7-bisphosphate <=> Sedoheptulose 7-phosphate. Reaction R01845. No gene is listed for this step.
(11) Sedoheptulose 7-phosphate + D-Glyceraldehyde 3-phosphate <=> D-Ribose 5-phosphate + D-Xylulose 5-phosphate. Reaction R01641 (GT3570_06315), as in step 3 of reaction sequence 1.
(12) D-Ribose 5-phosphate <=> D-Ribulose 5-phosphate. Reaction R01056 (GT3570_16545), as in step 5 of reaction sequence 1.
(13) From the product of step 11: D-Xylulose 5-phosphate <=> D-Ribulose 5-phosphate. Reaction R01529 (GT3570_05530), as in step 4 of reaction sequence 1.
(14) D-Ribulose 5-phosphate <=> D-Ribulose 1,5-bisphosphate. Reaction R01523. No gene is listed for this step.

## Reaction sequence 7 (genes listed for only part of it)
(1) beta-D-Glucose 6-phosphate <=> D-Glucono-1,5-lactone 6-phosphate. beta-D-Glucose 6-phosphate + NADP+ <=> D-Glucono-1,5-lactone 6-phosphate + NADPH + H+ (R02736, EC 1.1.1.363, 1.1.1.49). Catalysed by glucose-6-phosphate 1-dehydrogenase: GT3570_09800, GT3570_11125. Alternatively: beta-D-Glucose 6-phosphate + NAD+ <=> D-Glucono-1,5-lactone 6-phosphate + NADH + H+ (R10907, EC 1.1.1.363). Catalysed by glucose-6-phosphate 1-dehydrogenase: GT3570_09800, GT3570_11125.
(2) D-Glucono-1,5-lactone 6-phosphate <=> 6-Phospho-D-gluconate. Reaction R02035. No gene is listed for this step.
(3) 6-Phospho-D-gluconate <=> D-Ribulose 5-phosphate. 6-Phospho-D-gluconate + NADP+ <=> D-Ribulose 5-phosphate + CO2 + NADPH + H+ (R01528, EC 1.1.1.44). Catalysed by 6-phosphogluconate dehydrogenase: GT3570_09795, GT3570_11170. Alternatively: 6-Phospho-D-gluconate + NAD+ <=> D-Ribulose 5-phosphate + CO2 + NADH + H+ (R10221, EC 1.1.1.343). Catalysed by 6-phosphogluconate dehydrogenase: GT3570_09795, GT3570_11170.
(4) D-Ribulose 5-phosphate <=> D-Xylulose 5-phosphate. Reaction R01529 (GT3570_05530), as in step 4 of reaction sequence 1.
(5) From the product of step 3: D-Ribulose 5-phosphate <=> D-Ribose 5-phosphate. Reaction R01056 (GT3570_16545), as in step 5 of reaction sequence 1.
(6) D-Ribose 5-phosphate + D-Xylulose 5-phosphate <=> Sedoheptulose 7-phosphate + D-Glyceraldehyde 3-phosphate. Reaction R01641 (GT3570_06315), as in step 3 of reaction sequence 1.
(7) Sedoheptulose 7-phosphate + D-Glyceraldehyde 3-phosphate <=> D-Erythrose 4-phosphate + D-Fructose 6-phosphate. Reaction R08575 (GT3570_16625), as in step 2 of reaction sequence 1.
(8) D-Erythrose 4-phosphate + D-Xylulose 5-phosphate <=> D-Fructose 6-phosphate + D-Glyceraldehyde 3-phosphate. Reaction R01067 (GT3570_06315), as in step 1 of reaction sequence 1.
(9) D-Fructose 6-phosphate <=> alpha-D-Glucose 6-phosphate. alpha-D-Glucose 6-phosphate <=> D-Fructose 6-phosphate (R13199, EC 5.3.1.9). Catalysed by glucose-6-phosphate isomerase: GT3570_14310.
(10) alpha-D-Glucose 6-phosphate <=> beta-D-Glucose 6-phosphate (R02739, EC 5.3.1.9). Catalysed by glucose-6-phosphate isomerase: GT3570_14310.

## Reaction sequence 8 (genes listed for only part of it)
(1) Acetyl-CoA <=> Pyruvate. 2 Reduced ferredoxin + Acetyl-CoA + CO2 + 2 H+ <=> 2 Oxidized ferredoxin + Pyruvate + CoA (R01196, EC 1.2.7.11). Catalysed by 2-oxoglutarate/2-oxoacid ferredoxin oxidoreductase subunit alpha: GT3570_06155; 2-oxoglutarate/2-oxoacid ferredoxin oxidoreductase subunit beta: GT3570_06160.
(2) Pyruvate <=> Phosphoenolpyruvate. Reaction R00199 or R00206. No gene is listed for this step.
(3) Phosphoenolpyruvate <=> Oxaloacetate. Reaction R00345. No gene is listed for this step.
  Alternative to steps 2-3: Pyruvate <=> Oxaloacetate. ATP + Pyruvate + HCO3- <=> ADP + Orthophosphate + Oxaloacetate (R00344, EC 6.4.1.1). Catalysed by pyruvate carboxylase: GT3570_05090.
(4) Oxaloacetate <=> (S)-Malate. (S)-Malate + NAD+ <=> Oxaloacetate + NADH + H+ (R00342, EC 1.1.1.37). Catalysed by malate dehydrogenase: GT3570_13405.
(5) (S)-Malate <=> Fumarate. (S)-Malate <=> Fumarate + H2O (R01082, EC 4.2.1.2). Catalysed by fumarate hydratase, class I: GT3570_02105; fumarate hydratase, class II: GT3570_01345.
(6) Fumarate <=> Succinate. Quinone + Succinate <=> Hydroquinone + Fumarate (R02164, EC 1.3.5.1). Catalysed by succinate dehydrogenase flavoprotein subunit: sdhA (GT3570_13095); succinate dehydrogenase iron-sulfur subunit: sdhB (GT3570_13090); succinate dehydrogenase cytochrome b subunit: GT3570_13100.
(7) Succinate <=> Succinyl-CoA. ATP + Succinate + CoA <=> ADP + Orthophosphate + Succinyl-CoA (R00405, EC 6.2.1.5). Catalysed by succinyl-CoA synthetase alpha subunit: GT3570_05690; succinyl-CoA synthetase beta subunit: sucC (GT3570_05685).
(8) Succinyl-CoA <=> 2-Oxoglutarate. 2 Reduced ferredoxin + Succinyl-CoA + CO2 + 2 H+ <=> 2 Oxidized ferredoxin + 2-Oxoglutarate + CoA (R01197, EC 1.2.7.11, 1.2.7.3). Catalysed by 2-oxoglutarate/2-oxoacid ferredoxin oxidoreductase subunit alpha: GT3570_06155; 2-oxoglutarate/2-oxoacid ferredoxin oxidoreductase subunit beta: GT3570_06160.
(9) 2-Oxoglutarate <=> Isocitrate. Isocitrate + NADP+ <=> 2-Oxoglutarate + CO2 + NADPH + H+ (R00267, EC 1.1.1.42). Catalysed by isocitrate dehydrogenase: GT3570_13410.
(10) Isocitrate <=> cis-Aconitate. Isocitrate <=> cis-Aconitate + H2O (R01900, EC 4.2.1.3). Catalysed by aconitate hydratase: GT3570_06410.
(11) cis-Aconitate <=> Citrate. Citrate <=> cis-Aconitate + H2O (R01325, EC 4.2.1.3). Catalysed by aconitate hydratase: GT3570_06410.
(12) Citrate <=> (3S)-Citryl-CoA. Reaction R01322. No gene is listed for this step.
(13) (3S)-Citryl-CoA <=> Oxaloacetate + Acetyl-CoA. Reaction R00354. No gene is listed for this step.

## Reaction sequence 9 (genes listed for only part of it)
(1) Phenylacetic acid <=> Phenylacetyl-CoA. ATP + Phenylacetic acid + CoA <=> AMP + Diphosphate + Phenylacetyl-CoA (R02539, EC 6.2.1.30). Catalysed by phenylacetate-CoA ligase: GT3570_09545.
(2) Phenylacetyl-CoA <=> 2-(1,2-Epoxy-1,2-dihydrophenyl)acetyl-CoA. Phenylacetyl-CoA + Oxygen + NADPH + H+ <=> 2-(1,2-Epoxy-1,2-dihydrophenyl)acetyl-CoA + H2O + NADP+ (R09838, EC 1.14.13.149). Catalysed by ring-1,2-phenylacetyl-CoA epoxidase subunit PaaA: paaA (GT3570_09540); ring-1,2-phenylacetyl-CoA epoxidase subunit PaaB: GT3570_09535; ring-1,2-phenylacetyl-CoA epoxidase subunit PaaC: GT3570_09530; ring-1,2-phenylacetyl-CoA epoxidase subunit PaaD: GT3570_09525.
(3) 2-(1,2-Epoxy-1,2-dihydrophenyl)acetyl-CoA <=> 2-Oxepin-2(3H)-ylideneacetyl-CoA (R09837, EC 5.3.3.18). Catalysed by 2-(1,2-epoxy-1,2-dihydrophenyl)acetyl-CoA isomerase: GT3570_08095, GT3570_09510.
(4) 2-Oxepin-2(3H)-ylideneacetyl-CoA <=> 3-Oxo-5,6-dehydrosuberyl-CoA semialdehyde. Reaction R09836. No gene is listed for this step.
(5) 3-Oxo-5,6-dehydrosuberyl-CoA semialdehyde <=> 3-Oxo-5,6-dehydrosuberyl-CoA. Reaction R09820. No gene is listed for this step.
(6) 3-Oxo-5,6-dehydrosuberyl-CoA <=> 5-Carboxy-2-pentenoyl-CoA. 3-Oxo-5,6-dehydrosuberyl-CoA + CoA <=> 5-Carboxy-2-pentenoyl-CoA + Acetyl-CoA (R09839, EC 2.3.1.223). Catalysed by 2-(1,2-epoxy-1,2-dihydrophenyl)acetyl-CoA isomerase: GT3570_08095, GT3570_09510.
(7) 5-Carboxy-2-pentenoyl-CoA <=> (3S)-3-Hydroxyadipyl-CoA. 5-Carboxy-2-pentenoyl-CoA + H2O <=> (3S)-3-Hydroxyadipyl-CoA (R06942, EC 4.2.1.17). Catalysed by enoyl-CoA hydratase: GT3570_09515.
(8) (3S)-3-Hydroxyadipyl-CoA <=> 3-Oxoadipyl-CoA. (3S)-3-Hydroxyadipyl-CoA + NAD+ <=> 3-Oxoadipyl-CoA + NADH + H+ (R06941, EC 1.1.1.157). Catalysed by 3-hydroxybutyryl-CoA dehydrogenase: GT3570_06250, GT3570_09500, GT3570_16675.
(9) 3-Oxoadipyl-CoA <=> Succinyl-CoA. Succinyl-CoA + Acetyl-CoA <=> CoA + 3-Oxoadipyl-CoA (R00829, EC 2.3.1.16). Catalysed by acetyl-CoA acyltransferase: GT3570_06255, GT3570_13585, GT3570_14680.

## Reaction sequence 10 (genes listed for only part of it)
(1) 3,4-Dihydroxyphenylacetate <=> 2-Hydroxy-5-carboxymethylmuconate semialdehyde. Reaction R03303. No gene is listed for this step.
(2) 2-Hydroxy-5-carboxymethylmuconate semialdehyde <=> 5-Carboxymethyl-2-hydroxymuconate. 2-Hydroxy-5-carboxymethylmuconate semialdehyde + NAD+ + H2O <=> 5-Carboxymethyl-2-hydroxymuconate + NADH + H+ (R04418, EC 1.2.1.60). Catalysed by 5-carboxymethyl-2-hydroxymuconic-semialdehyde dehydrogenase: GT3570_14770.
(3) 5-Carboxymethyl-2-hydroxymuconate <=> 5-Carboxy-2-oxohept-3-enedioate (R04379, EC 5.3.3.10). Catalysed by 5-carboxymethyl-2-hydroxymuconate isomerase: GT3570_14775.
(4) 5-Carboxy-2-oxohept-3-enedioate <=> 2-Hydroxyhepta-2,4-dienedioate. 5-Carboxy-2-oxohept-3-enedioate <=> 2-Hydroxyhepta-2,4-dienedioate + CO2 (R04380, EC 4.1.1.68). Catalysed by 5-oxopent-3-ene-1,2,5-tricarboxylate decarboxylase / 2-hydroxyhepta-2,4-diene-1,7-dioate isomerase: GT3570_14780, GT3570_14785.
(5) 2-Hydroxyhepta-2,4-dienedioate <=> 2-Oxohept-3-enedioate. 2-Oxohept-3-enedioate <=> 2-Hydroxyhepta-2,4-dienedioate (R04134, EC 5.3.3.-). Catalysed by 5-oxopent-3-ene-1,2,5-tricarboxylate decarboxylase / 2-hydroxyhepta-2,4-diene-1,7-dioate isomerase: GT3570_14780, GT3570_14785.

## Further reactions
  Acetyl-CoA <=> Malonyl-CoA. ATP + Acetyl-CoA + HCO3- <=> ADP + Orthophosphate + Malonyl-CoA (R00742, EC 6.4.1.2). Catalysed by acetyl-CoA carboxylase, biotin carboxylase subunit: GT3570_07705, GT3570_11635; acetyl-CoA carboxylase carboxyl transferase subunit alpha: GT3570_13440; acetyl-CoA carboxylase carboxyl transferase subunit beta: GT3570_13445; acetyl-CoA carboxylase biotin carboxyl carrier protein: GT3570_07710, GT3570_11640.
  3-Hydroxypropionyl-CoA <=> Propenoyl-CoA. 3-Hydroxypropionyl-CoA <=> Propenoyl-CoA + H2O (R03045, EC 4.2.1.17). Catalysed by enoyl-CoA hydratase: GT3570_09515.
  Propenoyl-CoA <=> Propanoyl-CoA. Propanoyl-CoA + NADP+ <=> Propenoyl-CoA + NADPH + H+ (R00919, EC 1.3.1.-). Catalysed by acrylyl-CoA reductase (NADPH): GT3570_06850.
  Propanoyl-CoA <=> (S)-Methylmalonyl-CoA. ATP + Propanoyl-CoA + HCO3- <=> ADP + Orthophosphate + (S)-Methylmalonyl-CoA (R01859, EC 6.4.1.3). Catalysed by propionyl-CoA carboxylase beta subunit: GT3570_11195.
  (S)-Methylmalonyl-CoA <=> (R)-Methylmalonyl-CoA. (R)-Methylmalonyl-CoA <=> (S)-Methylmalonyl-CoA (R02765, EC 5.1.99.1). Catalysed by methylmalonyl-CoA/ethylmalonyl-CoA epimerase: GT3570_11200.
  (R)-Methylmalonyl-CoA <=> Succinyl-CoA (R00833, EC 5.4.99.2). Catalysed by methylmalonyl-CoA mutase: GT3570_11240, GT3570_11245.
  Crotonoyl-CoA <=> (S)-3-Hydroxybutanoyl-CoA. (S)-3-Hydroxybutanoyl-CoA <=> Crotonoyl-CoA + H2O (R03026, EC 4.2.1.17). Catalysed by enoyl-CoA hydratase: GT3570_09515; enoyl-CoA hydratase: GT3570_13170.
  (S)-3-Hydroxybutanoyl-CoA <=> Acetoacetyl-CoA. (S)-3-Hydroxybutanoyl-CoA + NAD+ <=> Acetoacetyl-CoA + NADH + H+ (R01975, EC 1.1.1.35). Catalysed by 3-hydroxyacyl-CoA dehydrogenase: GT3570_14685.
  Acetoacetyl-CoA <=> Acetyl-CoA. 2 Acetyl-CoA <=> CoA + Acetoacetyl-CoA (R00238, EC 2.3.1.16, 2.3.1.9). Catalysed by acetyl-CoA C-acetyltransferase: GT3570_07990, GT3570_16680; acetyl-CoA acyltransferase: GT3570_06255, GT3570_13585, GT3570_14680.
  2-Hydroxymuconate <=> gamma-Oxalocrotonate (R03966, EC 5.3.2.6). Catalysed by 4-oxalocrotonate tautomerase: GT3570_16740.
  2-Hydroxy-5-methyl-cis,cis-muconate <=> 2-Oxo-5-methyl-cis-muconate (R05389, EC 5.3.2.6). Catalysed by 4-oxalocrotonate tautomerase: GT3570_16740.
  (R)-3-Hydroxybutanoyl-CoA <=> Crotonoyl-CoA. (R)-3-Hydroxybutanoyl-CoA <=> Crotonoyl-CoA + H2O (R03027, EC 4.2.1.55). Catalysed by 3-hydroxybutyryl-CoA dehydratase: GT3570_10060, GT3570_13400.
  (2S)-Ethylmalonyl-CoA <=> (2R)-Ethylmalonyl-CoA (R09979, EC 5.1.99.1). Catalysed by methylmalonyl-CoA/ethylmalonyl-CoA epimerase: GT3570_11200.
  Oxaloacetate + Acetyl-CoA <=> Citrate. Citrate + CoA <=> Acetyl-CoA + H2O + Oxaloacetate (R00351, EC 2.3.3.1). Catalysed by citrate synthase: GT3570_13415.
  Isocitrate <=> Oxalosuccinate. Isocitrate + NADP+ <=> Oxalosuccinate + NADPH + H+ (R01899, EC 1.1.1.42). Catalysed by isocitrate dehydrogenase: GT3570_13410.
  Oxalosuccinate <=> 2-Oxoglutarate. Oxalosuccinate <=> 2-Oxoglutarate + CO2 (R00268, EC 1.1.1.42). Catalysed by isocitrate dehydrogenase: GT3570_13410.
  2-Oxoglutarate <=> L-Glutamate. L-Glutamate + NADP+ + H2O <=> 2-Oxoglutarate + Ammonia + NADPH + H+ (R00248, EC 1.4.1.13). Catalysed by glutamate synthase (NADPH) large chain: GT3570_06860; glutamate synthase (NADPH) small chain: GT3570_06865.
  Glycine <=> L-Serine. 5,10-Methylenetetrahydrofolate + Glycine + H2O <=> Tetrahydrofolate + L-Serine (R00945, EC 2.1.2.1). Catalysed by glycine hydroxymethyltransferase: GT3570_16535.
  Hydroxypyruvate <=> D-Glycerate. D-Glycerate + NAD+ <=> Hydroxypyruvate + NADH + H+ (R01388, EC 1.1.1.26). Catalysed by glyoxylate reductase: GT3570_14485.
  D-Glycerate <=> 2-Phospho-D-glycerate. D-Glycerate + ATP <=> 2-Phospho-D-glycerate + ADP (R08572, EC 2.7.1.165). Catalysed by glycerate 2-kinase: GT3570_16985.
  2-Phospho-D-glycerate <=> Phosphoenolpyruvate. 2-Phospho-D-glycerate <=> Phosphoenolpyruvate + H2O (R00658, EC 4.2.1.11). Catalysed by enolase 1/2/3: eno (GT3570_14880).
  Acetate <=> Acetyl-CoA. ATP + Acetate + CoA <=> AMP + Diphosphate + Acetyl-CoA (R00235, EC 6.2.1.1). Catalysed by acetyl-CoA synthetase: GT3570_13525, GT3570_13670, GT3570_13730.
  10-Formyltetrahydrofolate <=> 5,10-Methenyltetrahydrofolate. 5,10-Methenyltetrahydrofolate + H2O <=> 10-Formyltetrahydrofolate + H+ (R01655, EC 3.5.4.9). Catalysed by methylenetetrahydrofolate dehydrogenase (NADP+) / methenyltetrahydrofolate cyclohydrolase: GT3570_11620.
  5,10-Methenyltetrahydrofolate <=> 5,10-Methylenetetrahydrofolate. 5,10-Methylenetetrahydrofolate + NADP+ <=> 5,10-Methenyltetrahydrofolate + NADPH (R01220, EC 1.5.1.5). Catalysed by methylenetetrahydrofolate dehydrogenase (NADP+) / methenyltetrahydrofolate cyclohydrolase: GT3570_11620.
  5,10-Methylenetetrahydrofolate <=> 5-Methyltetrahydrofolate. 5-Methyltetrahydrofolate + NAD+ <=> 5,10-Methylenetetrahydrofolate + NADH + H+ (R07168, EC 1.5.1.54). Catalysed by methionine synthase / methylenetetrahydrofolate reductase (NADH): GT3570_03445.
  (2R)-O-Phospho-3-sulfolactate <=> (2R)-3-Sulfolactate. (2R)-O-Phospho-3-sulfolactate + H2O <=> (2R)-3-Sulfolactate + Orthophosphate (R05789, EC 3.1.3.71). Catalysed by 2-phosphosulfolactate phosphatase: GT3570_04870.
  (2R)-3-Sulfolactate <=> 3-Sulfopyruvate. (2R)-3-Sulfolactate + NAD+ <=> 3-Sulfopyruvate + NADH + H+ (R07136, EC 1.1.1.37). Catalysed by malate dehydrogenase: GT3570_13405.
  L-Aspartate <=> 4-Phospho-L-aspartate. ATP + L-Aspartate <=> ADP + 4-Phospho-L-aspartate (R00480, EC 2.7.2.4). Catalysed by aspartate kinase: GT3570_06025, GT3570_15665.
  4-Phospho-L-aspartate <=> L-Aspartate 4-semialdehyde. L-Aspartate 4-semialdehyde + Orthophosphate + NADP+ <=> 4-Phospho-L-aspartate + NADPH + H+ (R02291, EC 1.2.1.11). Catalysed by aspartate-semialdehyde dehydrogenase: GT3570_06020.
  Ascorbate <=> L-Ascorbate 6-phosphate. Protein N(pi)-phospho-L-histidine + Ascorbate <=> Protein histidine + L-Ascorbate 6-phosphate (R07671, EC 2.7.1.194). Catalysed by ascorbate PTS system EIIA or EIIAB component: GT3570_09925; ascorbate PTS system EIIB component: GT3570_09420, GT3570_09920; ascorbate PTS system EIIC component: GT3570_09415, GT3570_09915.
  3-Oxopropanoate <=> Acetyl-CoA. 3-Oxopropanoate + CoA + NAD+ <=> Acetyl-CoA + CO2 + NADH + H+ (R00705, EC 1.2.1.18, 1.2.1.27). Catalysed by malonate-semialdehyde dehydrogenase (acetylating) / methylmalonate-semialdehyde dehydrogenase: GT3570_06835, GT3570_08970, GT3570_09275.
  3-Oxopropanoate <=> Acetyl-CoA. 3-Oxopropanoate + CoA + NADP+ <=> Acetyl-CoA + CO2 + NADPH + H+ (R00706, EC 1.2.1.18). Catalysed by malonate-semialdehyde dehydrogenase (acetylating) / methylmalonate-semialdehyde dehydrogenase: GT3570_06835, GT3570_08970, GT3570_09275.
  Oxaloacetate <=> Phosphoenolpyruvate. ATP + Oxaloacetate <=> ADP + Phosphoenolpyruvate + CO2 (R00341, EC 4.1.1.49). Catalysed by phosphoenolpyruvate carboxykinase (ATP): GT3570_13940.
  Nitrate <=> Nitrite. Nitrate + Hydroquinone <=> Nitrite + Quinone + H2O (R09497, EC 1.7.5.1). Catalysed by nitrate reductase / nitrite oxidoreductase, alpha subunit: narZ; nitrate reductase / nitrite oxidoreductase, beta subunit: narH; nitrate reductase gamma subunit: GT3570_08720.

Name of this pathway: Microbial metabolism in diverse environments - Geobacillus thermoleovorans KCTC 3570
KEGG pathway gtk01120
Class: Pathway map
